UDP-alpha-D-galactose biosynthesis in an organism or community that the file does not name
Subsystem of 382_genome (pavan-kumar-s/community_modelling), a genome-scale metabolic model of an organism or community that the file does not name. It holds 3 reactions and 1 gene.

- UDP-glucose <-> UDP-galactose in the cytosol. UDPglucose 4-epimerase (EC 5.1.3.2), encoded by NODE_3_10309_9296.
- UDP-N-acetylglucosamine <-> UDP-N-acetyl-D-galactosamine in the cytosol. UDP-N-acetyl-D-glucosamine 4-epimerase (EC 5.1.3.2), encoded by NODE_3_10309_9296.
- dTDPglucose <-> dTDP-galactose in the cytosol. dTDPglucose 4-epimerase (EC 5.1.3.2), encoded by NODE_3_10309_9296.